Model Exported from COBRA Toolbox (emilpaulitz/PCM): MetaCyc:Calvin-Benson-Bassham cycle
Organism: an organism or community that the file does not name
35 reactions and 20 genes.

1. D-Fructose-1,6-bisphosphate 1-phosphohydrolase (R00762), EC 3.1.3.11
   H2O, water + Fructose 1,6-bisphosphate + 4.18011 prot_G00826 -> Orthophosphate + 2 H+, proton + D-Fructose 6-phosphate  (chloroplast)
   Genes: ATAre_6_3G49210

2. D-glyceraldehyde-3-phosphate:NADP+ oxidoreductase (phosphorylating) (R01063_EXP_1), EC 1.2.1.13, 1.2.1.59
   Nicotinamide adenine dinucleotide phosphate - reduced + H+, proton + 3-Phospho-D-glyceroyl phosphate + 0.0234215 prot_G00691 -> Nicotinamide adenine dinucleotide phosphate + Orthophosphate + Glyceraldehyde 3-phosphate  (chloroplast)
   Genes: ATAre_6_3G35460

3. D-glyceraldehyde-3-phosphate aldose-ketose-isomerase (R01015), EC 5.3.1.1
   Glyceraldehyde 3-phosphate + 0.00227585 prot_G00616 -> glycerone phosphate  (chloroplast)
   Genes: ATAre_6_2G20960

4. D-glyceraldehyde-3-phosphate aldose-ketose-isomerase (reversible) (R01015_REV), EC 5.3.1.1
   glycerone phosphate + 0.00710571 prot_G00616 -> Glyceraldehyde 3-phosphate  (chloroplast)
   Genes: ATAre_6_2G20960

5. D-Fructose 6-phosphate:D-glyceraldehyde-3-phosphate glycolaldehyde transferase (R01067_EXP_1), EC 2.2.1.1
   D-Fructose 6-phosphate + Glyceraldehyde 3-phosphate + 0.173234 prot_G00504 -> 2 H+, proton + Xylulose 5-phosphate + Erythrose 4-phosphate  (chloroplast)
   Genes: ATAre_6_2G44020

6. D-glyceraldehyde-3-phosphate:NADP+ oxidoreductase (phosphorylating) (R01063_EXP_2), EC 1.2.1.13, 1.2.1.59
   Nicotinamide adenine dinucleotide phosphate - reduced + H+, proton + 3-Phospho-D-glyceroyl phosphate + 0.0262483 prot_G00155 + 0.0236118 prot_G00403 -> Nicotinamide adenine dinucleotide phosphate + Orthophosphate + Glyceraldehyde 3-phosphate  (chloroplast)
   Genes: ATAre_6_1G21720 and ATAre_6_1G41650

7. D-Fructose 6-phosphate:D-glyceraldehyde-3-phosphate glycolaldehyde transferase (R01067_EXP_2), EC 2.2.1.1
   D-Fructose 6-phosphate + Glyceraldehyde 3-phosphate + 0.173354 prot_G00770 -> 2 H+, proton + Xylulose 5-phosphate + Erythrose 4-phosphate  (chloroplast)
   Genes: ATAre_6_3G55510

8. D-glyceraldehyde-3-phosphate:NADP+ oxidoreductase (phosphorylating) (R01063_EXP_3), EC 1.2.1.13, 1.2.1.59
   Nicotinamide adenine dinucleotide phosphate - reduced + H+, proton + 3-Phospho-D-glyceroyl phosphate + 0.0236118 prot_G00403 + 0.0234215 prot_G00691 -> Nicotinamide adenine dinucleotide phosphate + Orthophosphate + Glyceraldehyde 3-phosphate  (chloroplast)
   Genes: ATAre_6_1G21720 and ATAre_6_3G35460

9. D-fructose-1,6-bisphosphate D-glyceraldehyde-3-phosphate-lyase (glycerone-phosphate-forming) (reversible) (R01068_REV_EXP_1), EC 4.1.2.13
   4 H+, proton + glycerone phosphate + Glyceraldehyde 3-phosphate + 1.22417 prot_G00602 -> Fructose 1,6-bisphosphate  (chloroplast)
   Genes: ATAre_6_2G10120

10. D-fructose-1,6-bisphosphate D-glyceraldehyde-3-phosphate-lyase (glycerone-phosphate-forming) (R01068_EXP_1), EC 4.1.2.13
   Fructose 1,6-bisphosphate + 0.151835 prot_G00602 -> 4 H+, proton + glycerone phosphate + Glyceraldehyde 3-phosphate  (chloroplast)
   Genes: ATAre_6_2G10120

11. D-glyceraldehyde-3-phosphate:NADP+ oxidoreductase (phosphorylating) (R01063_EXP_4), EC 1.2.1.13, 1.2.1.59
   Nicotinamide adenine dinucleotide phosphate - reduced + H+, proton + 3-Phospho-D-glyceroyl phosphate + 0.0262483 prot_G00155 + 0.0234215 prot_G00691 -> Nicotinamide adenine dinucleotide phosphate + Orthophosphate + Glyceraldehyde 3-phosphate  (chloroplast)
   Genes: ATAre_6_1G41650 and ATAre_6_3G35460

12. D-fructose-1,6-bisphosphate D-glyceraldehyde-3-phosphate-lyase (glycerone-phosphate-forming) (reversible) (R01068_REV_EXP_2), EC 4.1.2.13
   4 H+, proton + glycerone phosphate + Glyceraldehyde 3-phosphate + 1.23965 prot_G00587 -> Fructose 1,6-bisphosphate  (chloroplast)
   Genes: ATAre_6_2G21130

13. D-fructose-1,6-bisphosphate D-glyceraldehyde-3-phosphate-lyase (glycerone-phosphate-forming) (R01068_EXP_2), EC 4.1.2.13
   Fructose 1,6-bisphosphate + 0.153755 prot_G00587 -> 4 H+, proton + glycerone phosphate + Glyceraldehyde 3-phosphate  (chloroplast)
   Genes: ATAre_6_2G21130

14. D-Fructose 6-phosphate:D-glyceraldehyde-3-phosphate glycolaldehyde transferase (reversible) (R01067_REV_EXP_1), EC 2.2.1.1
   2 H+, proton + Xylulose 5-phosphate + Erythrose 4-phosphate + 0.173234 prot_G00504 -> D-Fructose 6-phosphate + Glyceraldehyde 3-phosphate  (chloroplast)
   Genes: ATAre_6_2G44020

15. D-fructose-1,6-bisphosphate D-glyceraldehyde-3-phosphate-lyase (glycerone-phosphate-forming) (reversible) (R01068_REV_EXP_3), EC 4.1.2.13
   4 H+, proton + glycerone phosphate + Glyceraldehyde 3-phosphate + 1.24274 prot_G01073 -> Fructose 1,6-bisphosphate  (chloroplast)
   Genes: ATAre_6_4G46010

16. D-fructose-1,6-bisphosphate D-glyceraldehyde-3-phosphate-lyase (glycerone-phosphate-forming) (R01068_EXP_3), EC 4.1.2.13
   Fructose 1,6-bisphosphate + 0.154139 prot_G01073 -> 4 H+, proton + glycerone phosphate + Glyceraldehyde 3-phosphate  (chloroplast)
   Genes: ATAre_6_4G46010

17. D-Fructose 6-phosphate:D-glyceraldehyde-3-phosphate glycolaldehyde transferase (reversible) (R01067_REV_EXP_2), EC 2.2.1.1
   2 H+, proton + Xylulose 5-phosphate + Erythrose 4-phosphate + 0.173354 prot_G00770 -> D-Fructose 6-phosphate + Glyceraldehyde 3-phosphate  (chloroplast)
   Genes: ATAre_6_3G55510

18. sedoheptulose 1,7-bisphosphate D-glyceraldehyde-3-phosphate-lyase (reversible) (R01829_REV_EXP_1), EC 4.1.2.13
   glycerone phosphate + Erythrose 4-phosphate + 1.22417 prot_G00602 -> Sedoheptulose 1,7-bisphosphate  (chloroplast)
   Genes: ATAre_6_2G10120

19. sedoheptulose 1,7-bisphosphate D-glyceraldehyde-3-phosphate-lyase (R01829_EXP_1), EC 4.1.2.13
   Sedoheptulose 1,7-bisphosphate + 3264.44 prot_G00602 -> glycerone phosphate + Erythrose 4-phosphate  (chloroplast)
   Genes: ATAre_6_2G10120

20. sedoheptulose 1,7-bisphosphate D-glyceraldehyde-3-phosphate-lyase (reversible) (R01829_REV_EXP_2), EC 4.1.2.13
   glycerone phosphate + Erythrose 4-phosphate + 1.23965 prot_G00587 -> Sedoheptulose 1,7-bisphosphate  (chloroplast)
   Genes: ATAre_6_2G21130

21. sedoheptulose 1,7-bisphosphate D-glyceraldehyde-3-phosphate-lyase (R01829_EXP_2), EC 4.1.2.13
   Sedoheptulose 1,7-bisphosphate + 3305.74 prot_G00587 -> glycerone phosphate + Erythrose 4-phosphate  (chloroplast)
   Genes: ATAre_6_2G21130

22. sedoheptulose 1,7-bisphosphate D-glyceraldehyde-3-phosphate-lyase (reversible) (R01829_REV_EXP_3), EC 4.1.2.13
   glycerone phosphate + Erythrose 4-phosphate + 1.24274 prot_G01073 -> Sedoheptulose 1,7-bisphosphate  (chloroplast)
   Genes: ATAre_6_4G46010

23. sedoheptulose 1,7-bisphosphate D-glyceraldehyde-3-phosphate-lyase (R01829_EXP_3), EC 4.1.2.13
   Sedoheptulose 1,7-bisphosphate + 3313.98 prot_G01073 -> glycerone phosphate + Erythrose 4-phosphate  (chloroplast)
   Genes: ATAre_6_4G46010

24. Sedoheptulose 1,7-bisphosphate 1-phosphohydrolase (R01845), EC 3.1.3.11, 3.1.3.37
   H2O, water + Sedoheptulose 1,7-bisphosphate + 2.33591 prot_G00665 -> Orthophosphate + Sedoheptulose 7-phosphate  (chloroplast)
   Genes: ATAre_6_3G50930

25. D-Ribulose-5-phosphate 3-epimerase (reversible) (R01529_REV), EC 5.1.3.1
   Xylulose 5-phosphate + 0.000975235 prot_G01209 -> Ribulose 5-phosphate  (chloroplast)
   Genes: ATAre_6_5G59490

26. D-Ribulose-5-phosphate 3-epimerase (R01529), EC 5.1.3.1
   Ribulose 5-phosphate + 0.000975235 prot_G01209 -> Xylulose 5-phosphate  (chloroplast)
   Genes: ATAre_6_5G59490

27. Ru5P kinase (Ru5PK_h), EC 2.7.1.19
   Adenosine 5-triphosphate + Ribulose 5-phosphate + 0.0168559 prot_G00228 -> Adenosine 5-diphosphate + H+, proton + Ribulose 1,5-bisphosphate  (chloroplast)
   Genes: ATAre_6_1G38400

28. ATP:3-phospho-D-glycerate 1-phosphotransferase (reversible) (R01512_REV_EXP_1), EC 2.7.2.3
   Adenosine 5-diphosphate + 3-Phospho-D-glyceroyl phosphate + 0.00435941 prot_G00084 -> Adenosine 5-triphosphate + 3-Phosphoglycerate  (chloroplast)
   Genes: ATAre_6_1G50190

29. ATP:3-phospho-D-glycerate 1-phosphotransferase (R01512_EXP_1), EC 2.7.2.3
   Adenosine 5-triphosphate + 3-Phosphoglycerate + 0.135518 prot_G00084 -> Adenosine 5-diphosphate + 3-Phospho-D-glyceroyl phosphate  (chloroplast)
   Genes: ATAre_6_1G50190

30. ATP:3-phospho-D-glycerate 1-phosphotransferase (reversible) (R01512_REV_EXP_2), EC 2.7.2.3
   Adenosine 5-diphosphate + 3-Phospho-D-glyceroyl phosphate + 0.00436922 prot_G00877 -> Adenosine 5-triphosphate + 3-Phosphoglycerate  (chloroplast)
   Genes: ATAre_6_3G21560

31. ATP:3-phospho-D-glycerate 1-phosphotransferase (R01512_EXP_2), EC 2.7.2.3
   Adenosine 5-triphosphate + 3-Phosphoglycerate + 0.135823 prot_G00877 -> Adenosine 5-diphosphate + 3-Phospho-D-glyceroyl phosphate  (chloroplast)
   Genes: ATAre_6_3G21560

32. RuBisCO (RBC_h_EXP_1), EC 4.1.1.39
   H2O, water + Ribulose 1,5-bisphosphate + CO2, carbon dioxide + 1.14905 prot_G00291 + 3.58774 prot_O03042 -> 2 H+, proton + 2 3-Phosphoglycerate + rubisco carboxylation/oxygenation constraint  (chloroplast)
   Genes: AtCg00490 and ATAre_6_1G59230

33. RuBisCO (RBC_h_EXP_2), EC 4.1.1.39
   H2O, water + Ribulose 1,5-bisphosphate + CO2, carbon dioxide + 1.15244 prot_G01378 + 3.58774 prot_O03042 -> 2 H+, proton + 2 3-Phosphoglycerate + rubisco carboxylation/oxygenation constraint  (chloroplast)
   Genes: AtCg00490 and ATAre_6_5G37670

34. RuBisCO (RBC_h_EXP_3), EC 4.1.1.39
   H2O, water + Ribulose 1,5-bisphosphate + CO2, carbon dioxide + 1.15461 prot_G01347 + 3.58774 prot_O03042 -> 2 H+, proton + 2 3-Phosphoglycerate + rubisco carboxylation/oxygenation constraint  (chloroplast)
   Genes: AtCg00490 and ATAre_6_5G37680

35. RuBisCO (RBC_h_EXP_4), EC 4.1.1.39
   H2O, water + Ribulose 1,5-bisphosphate + CO2, carbon dioxide + 1.15129 prot_G01254 + 3.58774 prot_O03042 -> 2 H+, proton + 2 3-Phosphoglycerate + rubisco carboxylation/oxygenation constraint  (chloroplast)
   Genes: AtCg00490 and ATAre_6_5G37690